Fatty acid activation in an organism or community that the file does not name
Subsystem of FP (mendessoares/MMinte), a genome-scale metabolic model of an organism or community that the file does not name. It holds 4 reactions and 3 genes.
The model file names no subsystems; reactions are grouped by the subsystem or pathway that their identifiers have in BiGG, VMH, KEGG or MetaCyc, so a group may be only a fragment of its pathway.

- ATP C10H12N5O13P3 + CoA + Hexadecanoate (n-C16:0) <=> AMP C10H12N5O7P + Palmitoyl-CoA (n-C16:0CoA) + Diphosphate in the cytosol. fatty-acid--CoA ligase (hexadecanoate) (EC 6.2.1.3), encoded by FAEPRAA2165_01215 or FAEPRAA2165_02880 or FAEPRAA2165_02881.
- ATP C10H12N5O13P3 + CoA + Hexadecenoate (n-C16:1) <=> AMP C10H12N5O7P + Hexadecenoyl-CoA (n-C16:1CoA) + Diphosphate in the cytosol. fatty-acid--CoA ligase (hexadecenoate), encoded by FAEPRAA2165_01215 or FAEPRAA2165_02880 or FAEPRAA2165_02881.
- ATP C10H12N5O13P3 + CoA + Octadecanoate (n-C18:0) <=> AMP C10H12N5O7P + Diphosphate + Stearoyl-CoA (n-C18:0CoA) in the cytosol. fatty-acid--CoA ligase (octadecanoate) (EC 6.2.1.3), encoded by FAEPRAA2165_01215 or FAEPRAA2165_02880 or FAEPRAA2165_02881.
- ATP C10H12N5O13P3 + CoA + Octadecenoate (n-C18:1) <=> AMP C10H12N5O7P + Octadecenoyl-CoA (n-C18:1CoA) + Diphosphate in the cytosol. fatty-acid--CoA ligase (octadecenoate), encoded by FAEPRAA2165_01215 or FAEPRAA2165_02880 or FAEPRAA2165_02881.

Genes: FAEPRAA2165_01215, FAEPRAA2165_02880, FAEPRAA2165_02881